SRR9205976.asm1 (Gibbons-Lab/2021_microbiome_course_data): Propanoate metabolism
Organism: an organism or community that the file does not name
4 reactions and 2 genes.
The model file names no subsystems; reactions are grouped by the subsystem or pathway that their identifiers have in BiGG, VMH, KEGG or MetaCyc, so a group may be only a fragment of its pathway.

reaction | equation | compartment | EC | gene rule | PMID
Acetyl-CoA synthase (propionate) | ATP + CoA + Propionate (n-C3:0) → AMP + Propanoyl-CoA + Diphosphate | cytosol | 6.2.1.17 | k141_5_173 | -
PACPT_1 | CoA + Propionyladenylate ⇌ AMP + Propanoyl-CoA | cytosol | - | k141_5_173 | -
Propionyl-CoA carboxylase | ATP + Bicarbonate + Propanoyl-CoA → ADP + H+ + (S)-Methylmalonyl-CoA + Phosphate | cytosol | 6.4.1.3 | k141_26_104 | -
APAT_1 | ATP + Propionate (n-C3:0) ⇌ Propionyladenylate + Diphosphate | cytosol | - | k141_5_173 | -

Genes: k141_5_173, k141_26_104